Metabolic pathways - Alcanivorax sp. ALC70 (part 4 of 7)
KEGG pathway alca01100
Organism: Alcanivorax sp. ALC70 (Prokaryotes > Bacteria > other Gammaproteobacteria > Alcanivorax)
Derived from the reference map by orthology, which does not show that the pathway is active here.

## Cobalamin biosynthesis, cobyrinate a,c-diamide => cobalamin (module M00122, partly present)
1) Cob(II)yrinate a,c diamide <=> Adenosyl cobyrinate a,c diamide. 2 ATP + 2 Cob(II)yrinate a,c diamide + [Reduced NADPH---hemoprotein reductase] <=> 2 Triphosphate + 2 Adenosyl cobyrinate a,c diamide + [Oxidized NADPH---hemoprotein reductase] (R12184, EC 2.5.1.17). Catalysed by cob(I)alamin adenosyltransferase: yvqK (ASALC70_01107); cob(I)alamin adenosyltransferase: cobO (ASALC70_01947).
2) Adenosyl cobyrinate a,c diamide <=> Adenosyl cobyrinate hexaamide. Adenosyl cobyrinate a,c diamide + 4 L-Glutamine + 4 ATP + 4 H2O <=> Adenosyl cobyrinate hexaamide + 4 L-Glutamate + 4 Orthophosphate + 4 ADP (R05225, EC 6.3.5.10). Catalysed by adenosylcobyric acid synthase: cobQ (ASALC70_01948).
3) Adenosyl cobyrinate hexaamide <=> Adenosyl cobinamide. ATP + Adenosyl cobyrinate hexaamide + (R)-1-Aminopropan-2-ol <=> ADP + Orthophosphate + Adenosyl cobinamide (R07302, EC 6.3.1.10). Catalysed by cobalamin biosynthesis protein CobC: hisC_2 (ASALC70_01940); adenosylcobinamide-phosphate synthase: cobD (ASALC70_01938).
4) Adenosyl cobinamide <=> Adenosyl cobinamide phosphate. Adenosyl cobinamide + ATP <=> Adenosyl cobinamide phosphate + ADP (R05221, EC 2.7.1.156). Catalysed by adenosylcobinamide kinase / adenosylcobinamide-phosphate guanylyltransferase: cobP (ASALC70_01934). Alternatively: Adenosyl cobinamide + GTP <=> Adenosyl cobinamide phosphate + GDP (R06558, EC 2.7.1.156). Catalysed by adenosylcobinamide kinase / adenosylcobinamide-phosphate guanylyltransferase: cobP.
* Alternative to steps 3-4: Adenosyl cobyrinate hexaamide <=> Adenosyl cobinamide phosphate. Adenosyl cobyrinate hexaamide + D-1-Aminopropan-2-ol O-phosphate + ATP <=> Adenosyl cobinamide phosphate + ADP + Orthophosphate (R06529, EC 6.3.1.10). Catalysed by cobalamin biosynthesis protein CobC: hisC_2; adenosylcobinamide-phosphate synthase: cobD.
5) Adenosyl cobinamide phosphate <=> Adenosine-GDP-cobinamide. Adenosyl cobinamide phosphate + GTP <=> Adenosine-GDP-cobinamide + Diphosphate (R05222, EC 2.7.7.62). Catalysed by adenosylcobinamide kinase / adenosylcobinamide-phosphate guanylyltransferase: cobP.
6) New starting compound: Dimethylbenzimidazole <=> N1-(5-Phospho-alpha-D-ribosyl)-5,6-dimethylbenzimidazole. Reaction R04148. No gene is listed for this step.
7) N1-(5-Phospho-alpha-D-ribosyl)-5,6-dimethylbenzimidazole <=> alpha-Ribazole. Reaction R04594. No gene is listed for this step.
8) Adenosine-GDP-cobinamide + alpha-Ribazole <=> Cobamide coenzyme. Cobamide coenzyme + GMP <=> Adenosine-GDP-cobinamide + alpha-Ribazole (R05223, EC 2.7.8.26). Catalysed by adenosylcobinamide-GDP ribazoletransferase: cobS (ASALC70_01935).

## C5 isoprenoid biosynthesis, non-mevalonate pathway (module M00096, partly present)
1) D-Glyceraldehyde 3-phosphate + Pyruvate <=> 1-Deoxy-D-xylulose 5-phosphate. Pyruvate + D-Glyceraldehyde 3-phosphate <=> 1-Deoxy-D-xylulose 5-phosphate + CO2 (R05636, EC 2.2.1.7). Catalysed by 1-deoxy-D-xylulose-5-phosphate synthase: dxs (ASALC70_03102).
2) 1-Deoxy-D-xylulose 5-phosphate <=> 2-C-Methyl-D-erythritol 4-phosphate. 2-C-Methyl-D-erythritol 4-phosphate + NADP+ <=> 1-Deoxy-D-xylulose 5-phosphate + NADPH + H+ (R05688, EC 1.1.1.267). Catalysed by 1-deoxy-D-xylulose-5-phosphate reductoisomerase: dxr_2 (ASALC70_00496).
3) 2-C-Methyl-D-erythritol 4-phosphate <=> 4-(Cytidine 5'-diphospho)-2-C-methyl-D-erythritol. 2-C-Methyl-D-erythritol 4-phosphate + CTP <=> 4-(Cytidine 5'-diphospho)-2-C-methyl-D-erythritol + Diphosphate (R05633, EC 2.7.7.60). Catalysed by 2-C-methyl-D-erythritol 4-phosphate cytidylyltransferase: ispD (ASALC70_00475).
4) 4-(Cytidine 5'-diphospho)-2-C-methyl-D-erythritol <=> 2-Phospho-4-(cytidine 5'-diphospho)-2-C-methyl-D-erythritol. 4-(Cytidine 5'-diphospho)-2-C-methyl-D-erythritol + ATP <=> 2-Phospho-4-(cytidine 5'-diphospho)-2-C-methyl-D-erythritol + ADP (R05634, EC 2.7.1.148). Catalysed by 4-diphosphocytidyl-2-C-methyl-D-erythritol kinase: ispE (ASALC70_01273).
5) 2-Phospho-4-(cytidine 5'-diphospho)-2-C-methyl-D-erythritol <=> 2-C-Methyl-D-erythritol 2,4-cyclodiphosphate. 2-Phospho-4-(cytidine 5'-diphospho)-2-C-methyl-D-erythritol <=> 2-C-Methyl-D-erythritol 2,4-cyclodiphosphate + CMP (R05637, EC 4.6.1.12). Catalysed by 2-C-methyl-D-erythritol 2,4-cyclodiphosphate synthase: ispF (ASALC70_00474).
6) 2-C-Methyl-D-erythritol 2,4-cyclodiphosphate <=> 1-Hydroxy-2-methyl-2-butenyl 4-diphosphate. 2-C-Methyl-D-erythritol 2,4-cyclodiphosphate + 2 Reduced ferredoxin <=> 1-Hydroxy-2-methyl-2-butenyl 4-diphosphate + H2O + 2 Oxidized ferredoxin (R08689, EC 1.17.7.1). Catalysed by (E)-4-hydroxy-3-methylbut-2-enyl-diphosphate synthase: ispG (ASALC70_03475). Alternatively: 1-Hydroxy-2-methyl-2-butenyl 4-diphosphate + H2O + Oxidized flavodoxin <=> 2-C-Methyl-D-erythritol 2,4-cyclodiphosphate + Reduced flavodoxin (R10859, EC 1.17.7.3). Catalysed by (E)-4-hydroxy-3-methylbut-2-enyl-diphosphate synthase: ispG.
7) 1-Hydroxy-2-methyl-2-butenyl 4-diphosphate <=> Isopentenyl diphosphate. 1-Hydroxy-2-methyl-2-butenyl 4-diphosphate + 2 Reduced ferredoxin + 2 H+ <=> Isopentenyl diphosphate + 2 Oxidized ferredoxin + H2O (R05884, EC 1.17.7.4). Catalysed by 4-hydroxy-3-methylbut-2-en-1-yl diphosphate reductase: ispH (ASALC70_01406).
8) Isopentenyl diphosphate <=> Dimethylallyl diphosphate. Reaction R01123. No gene is listed for this step.

## PreQ1 biosynthesis, GTP => 7-Aminomethyl-7-deazaguanine (module M00988, partly present)
1) GTP <=> Formamidopyrimidine nucleoside triphosphate. Reaction R00428 (folE2), as in step 1 of module M00126.
2) Formamidopyrimidine nucleoside triphosphate <=> 2,5-Diaminopyrimidine nucleoside triphosphate. Reaction R05046 (folE2), as in step 2 of module M00126.
3) 2,5-Diaminopyrimidine nucleoside triphosphate <=> 2,5-Diamino-6-(5'-triphosphoryl-3',4'-trihydroxy-2'-oxopentyl)-amino-4-oxopyrimidine. Reaction R05048 (folE2), as in step 3 of module M00126.
4) 2,5-Diamino-6-(5'-triphosphoryl-3',4'-trihydroxy-2'-oxopentyl)-amino-4-oxopyrimidine <=> 7,8-Dihydroneopterin 3'-triphosphate. Reaction R04639 (folE2), as in step 4 of module M00126.
5) 7,8-Dihydroneopterin 3'-triphosphate <=> 6-Carboxy-5,6,7,8-tetrahydropterin. Reaction R09959. No gene is listed for this step.
6) 6-Carboxy-5,6,7,8-tetrahydropterin <=> 7-Carboxy-7-carbaguanine. 6-Carboxy-5,6,7,8-tetrahydropterin <=> 7-Carboxy-7-carbaguanine + Ammonia (R10002, EC 4.3.99.3). Catalysed by 7-carboxy-7-deazaguanine synthase: queE_1 (ASALC70_00851).
7) 7-Carboxy-7-carbaguanine <=> 7-Cyano-7-carbaguanine. 2 ATP + Ammonia + 7-Carboxy-7-carbaguanine <=> 2 AMP + 2 Diphosphate + 7-Cyano-7-carbaguanine (R09978, EC 6.3.4.20). Catalysed by 7-cyano-7-deazaguanine synthase: queC (ASALC70_00850).
8) 7-Cyano-7-carbaguanine <=> 7-Aminomethyl-7-carbaguanine. 7-Aminomethyl-7-carbaguanine + 2 NADP+ <=> 7-Cyano-7-carbaguanine + 2 NADPH + 2 H+ (R07605, EC 1.7.1.13). Catalysed by 7-cyano-7-deazaguanine reductase: queF (ASALC70_03894).

## Formaldehyde assimilation, serine pathway (module M00346, partly present)
1) Glycine <=> L-Serine. 5,10-Methylenetetrahydrofolate + Glycine + H2O <=> Tetrahydrofolate + L-Serine (R00945, EC 2.1.2.1). Catalysed by glycine hydroxymethyltransferase: glyA (ASALC70_02984).
2) L-Serine <=> Hydroxypyruvate. Reaction R00588. No gene is listed for this step.
3) Hydroxypyruvate <=> D-Glycerate. D-Glycerate + NAD+ <=> Hydroxypyruvate + NADH + H+ (R01388, EC 1.1.1.29). Catalysed by glycerate dehydrogenase: ASALC70_02652.
4) D-Glycerate <=> 2-Phospho-D-glycerate. D-Glycerate + ATP <=> 2-Phospho-D-glycerate + ADP (R08572, EC 2.7.1.165). Catalysed by glycerate 2-kinase: ttuD_2 (ASALC70_02864).
5) 2-Phospho-D-glycerate <=> Phosphoenolpyruvate. Reaction R00658 (eno), as in step 5 of module M00002.
6) Phosphoenolpyruvate <=> Oxaloacetate. Reaction R00345 (ppc_2), as in step 3 of module M00374.
7) Oxaloacetate <=> (S)-Malate. Reaction R00342 (mdh), as in step 10 of module M00009.
8) (S)-Malate <=> L-Malyl-CoA. Reaction R01256. No gene is listed for this step.
9) L-Malyl-CoA <=> Glyoxylate. Reaction R00473. No gene is listed for this step.
10) Glyoxylate <=> Glycine. Reaction R00588. No gene is listed for this step.

## De novo pyrimidine biosynthesis, glutamine (+ PRPP) => UMP (module M00051, partly present)
1) L-Glutamine <=> Carbamoyl phosphate. 2 ATP + L-Glutamine + HCO3- + H2O <=> 2 ADP + Orthophosphate + L-Glutamate + Carbamoyl phosphate (R00575, EC 6.3.5.5). Catalysed by carbamoyl-phosphate synthase large subunit: carB (ASALC70_01589); carbamoyl-phosphate synthase small subunit: carA (ASALC70_01590).
2) Carbamoyl phosphate <=> N-Carbamoyl-L-aspartate. Carbamoyl phosphate + L-Aspartate <=> Orthophosphate + N-Carbamoyl-L-aspartate (R01397, EC 2.1.3.2). Catalysed by aspartate carbamoyltransferase catalytic subunit: pyrB (ASALC70_02308).
3) N-Carbamoyl-L-aspartate <=> (S)-Dihydroorotate. (S)-Dihydroorotate + H2O <=> N-Carbamoyl-L-aspartate (R01993, EC 3.5.2.3). Catalysed by dihydroorotase: pyrC_1 (ASALC70_00686), pyrC_2 (ASALC70_02307), allB (ASALC70_04236).
4) (S)-Dihydroorotate <=> Orotate. (S)-Dihydroorotate + Quinone <=> Orotate + Hydroquinone (R01868, EC 1.3.5.2). Catalysed by dihydroorotate dehydrogenase: pyrD (ASALC70_04046).
5) Orotate + 5-Phospho-alpha-D-ribose 1-diphosphate <=> Orotidine 5'-phosphate. Orotidine 5'-phosphate + Diphosphate <=> Orotate + 5-Phospho-alpha-D-ribose 1-diphosphate (R01870, EC 2.4.2.10). Catalysed by orotate phosphoribosyltransferase: pyrE (ASALC70_02186).
6) Orotidine 5'-phosphate <=> UMP. Orotidine 5'-phosphate <=> UMP + CO2 (R00965, EC 4.1.1.23). Catalysed by orotidine-5'-phosphate decarboxylase: pyrF (ASALC70_04160).

## Leucine degradation, leucine => acetoacetate + acetyl-CoA (module M00036, partly present)
1) L-Leucine <=> 4-Methyl-2-oxopentanoate. L-Leucine + 2-Oxoglutarate <=> 4-Methyl-2-oxopentanoate + L-Glutamate (R01090, EC 2.6.1.42). Catalysed by branched-chain amino acid aminotransferase: ilvE_1.
2) 4-Methyl-2-oxopentanoate + Enzyme N6-(lipoyl)lysine => [Dihydrolipoyllysine-residue (2-methylpropanoyl)transferase] S-(3-methylbutanoyl)dihydrolipoyllysine. Reaction R07601 then R07602. No gene is listed for this step.
3) [Dihydrolipoyllysine-residue (2-methylpropanoyl)transferase] S-(3-methylbutanoyl)dihydrolipoyllysine <=> 3-Methylbutanoyl-CoA + Enzyme N6-(dihydrolipoyl)lysine. Reaction R04097. No gene is listed for this step.
4) Enzyme N6-(dihydrolipoyl)lysine <=> Enzyme N6-(lipoyl)lysine. Reaction R07618 (lpd_2), as in step 6 of module M00009.
5) From the product of step 3: 3-Methylbutanoyl-CoA <=> 3-Methylcrotonyl-CoA. 3-Methylbutanoyl-CoA + FAD <=> 3-Methylcrotonyl-CoA + FADH2 (R04095, EC 1.3.8.4, 1.3.8.7). Catalysed by acyl-CoA dehydrogenase: bbsG_1, bcd, acrC_2, bbsG_2, mmgC_8; isovaleryl-CoA dehydrogenase: mmgC_9 (ASALC70_04376).
6) 3-Methylcrotonyl-CoA <=> 3-Methylglutaconyl-CoA. ATP + 3-Methylcrotonyl-CoA + HCO3- <=> ADP + Orthophosphate + 3-Methylglutaconyl-CoA (R04138, EC 6.4.1.4). Catalysed by 3-methylcrotonyl-CoA carboxylase alpha subunit: accA1_4 (ASALC70_04373); 3-methylcrotonyl-CoA carboxylase beta subunit: ASALC70_04375.
7) 3-Methylglutaconyl-CoA <=> (S)-3-Hydroxy-3-methylglutaryl-CoA. (S)-3-Hydroxy-3-methylglutaryl-CoA <=> 3-Methylglutaconyl-CoA + H2O (R02085, EC 4.2.1.18). Catalysed by methylglutaconyl-CoA hydratase: paaF_2 (ASALC70_04374).
8) (S)-3-Hydroxy-3-methylglutaryl-CoA <=> Acetoacetate. (S)-3-Hydroxy-3-methylglutaryl-CoA <=> Acetyl-CoA + Acetoacetate (R01360, EC 4.1.3.4). Catalysed by hydroxymethylglutaryl-CoA lyase: liuE (ASALC70_02193), yngG (ASALC70_02282).

## Pyridoxal phosphate biosynthesis, erythrose-4P => pyridoxal-P (module M00124, partly present)
1) D-Erythrose 4-phosphate <=> 4-Phospho-D-erythronate. Reaction R01825. No gene is listed for this step.
2) 4-Phospho-D-erythronate <=> 2-Oxo-3-hydroxy-4-phosphobutanoate. 4-Phospho-D-erythronate + NAD+ <=> 2-Oxo-3-hydroxy-4-phosphobutanoate + NADH + H+ (R04210, EC 1.1.1.290). Catalysed by erythronate-4-phosphate dehydrogenase: pdxB (ASALC70_00463).
3) 2-Oxo-3-hydroxy-4-phosphobutanoate <=> O-Phospho-4-hydroxy-L-threonine. O-Phospho-4-hydroxy-L-threonine + 2-Oxoglutarate <=> 2-Oxo-3-hydroxy-4-phosphobutanoate + L-Glutamate (R05085, EC 2.6.1.52). Catalysed by phosphoserine aminotransferase: serC.
4) O-Phospho-4-hydroxy-L-threonine <=> 2-Amino-3-oxo-4-phosphonooxybutyrate. O-Phospho-4-hydroxy-L-threonine + NAD+ <=> 2-Amino-3-oxo-4-phosphonooxybutyrate + NADH + H+ (R05681, EC 1.1.1.262). Catalysed by 4-hydroxythreonine-4-phosphate dehydrogenase: pdxA1 (ASALC70_03232).
5) 2-Amino-3-oxo-4-phosphonooxybutyrate <=> 3-Amino-2-oxopropyl phosphate. 2-Amino-3-oxo-4-phosphonooxybutyrate <=> 3-Amino-2-oxopropyl phosphate + CO2 (R07406, EC 1.1.1.262). Catalysed by 4-hydroxythreonine-4-phosphate dehydrogenase: pdxA1.
6) 3-Amino-2-oxopropyl phosphate <=> Pyridoxine phosphate. 3-Amino-2-oxopropyl phosphate + 1-Deoxy-D-xylulose 5-phosphate <=> Pyridoxine phosphate + Orthophosphate + 2 H2O (R05838, EC 2.6.99.2). Catalysed by pyridoxine 5-phosphate synthase: pdxJ (ASALC70_03825).
7) Pyridoxine phosphate <=> Pyridoxal phosphate. Pyridoxine phosphate + Oxygen <=> Hydrogen peroxide + Pyridoxal phosphate (R00278, EC 1.4.3.5). Catalysed by pyridoxamine 5'-phosphate oxidase: pdxH (ASALC70_01857), ASALC70_03256.

## Adenine ribonucleotide degradation, AMP => Urate (module M00958, partly present)
1) AMP <=> IMP. Reaction R00181. No gene is listed for this step.
2) IMP <=> Inosine. IMP + H2O <=> Inosine + Orthophosphate (R01126, EC 3.1.3.5, 3.1.3.-). Catalysed by 5'-nucleotidase: ASALC70_00046; 5'/3'-nucleotidase: surE (ASALC70_03973); 5'-nucleotidase / UDP-sugar diphosphatase: yfkN (ASALC70_00914), ASALC70_03044; GMP/IMP 5'-nucleotidase: yrfG (ASALC70_02878).
3) From the substrate of step 1: AMP <=> Adenosine. AMP + H2O <=> Adenosine + Orthophosphate (R00183, EC 3.1.3.5). Catalysed by 5'-nucleotidase: ASALC70_00046; 5'/3'-nucleotidase: surE; 5'-nucleotidase / UDP-sugar diphosphatase: yfkN, ASALC70_03044.
4) Adenosine <=> Inosine. Adenosine + H2O <=> Inosine + Ammonia (R01560, EC 3.5.4.4). Catalysed by purine-nucleoside/S-methyl-5'-thioadenosine phosphorylase / adenosine deaminase: yfiH.
5) Inosine <=> Hypoxanthine. Inosine + Orthophosphate <=> Hypoxanthine + alpha-D-Ribose 1-phosphate (R01863, EC 2.4.2.1). Catalysed by purine-nucleoside/S-methyl-5'-thioadenosine phosphorylase / adenosine deaminase: yfiH.
6) Hypoxanthine <=> Xanthine. Hypoxanthine + NAD+ + H2O <=> Xanthine + NADH + H+ (R01768, EC 1.17.1.4). Catalysed by xanthine dehydrogenase YagR molybdenum-binding subunit: xdhA_1 (ASALC70_03552).
7) Xanthine <=> Urate. Xanthine + NAD+ + H2O <=> Urate + NADH + H+ (R02103, EC 1.17.1.4). Catalysed by xanthine dehydrogenase YagR molybdenum-binding subunit: xdhA_1.

## Thiamine biosynthesis, prokaryotes, AIR (+ DXP/glycine) => TMP/TPP (module M00895, partly present)
1) Sulfur-carrier protein <=> Adenylyl-[sulfur-carrier protein]. Reaction R07459. No gene is listed for this step.
2) Adenylyl-[sulfur-carrier protein] <=> Thiocarboxy-[sulfur-carrier protein]. Reaction R07461. No gene is listed for this step.
3) New starting compound: Glycine <=> Iminoglycine. Glycine + Oxygen <=> Iminoglycine + Hydrogen peroxide (R07463, EC 1.4.3.19). Catalysed by glycine oxidase: thiO (ASALC70_01396).
4) 1-Deoxy-D-xylulose 5-phosphate + Iminoglycine + Thiocarboxy-[sulfur-carrier protein] <=> 2-[(2R,5Z)-2-Carboxy-4-methylthiazol-5(2H)-ylidene]ethyl phosphate. 1-Deoxy-D-xylulose 5-phosphate + Iminoglycine + Thiocarboxy-[sulfur-carrier protein] <=> 2-[(2R,5Z)-2-Carboxy-4-methylthiazol-5(2H)-ylidene]ethyl phosphate + Sulfur-carrier protein + 2 H2O (R10247, EC 2.8.1.10). Catalysed by thiazole synthase: thiG (ASALC70_02140).
5) 2-[(2R,5Z)-2-Carboxy-4-methylthiazol-5(2H)-ylidene]ethyl phosphate <=> 2-(2-Carboxy-4-methylthiazol-5-yl)ethyl phosphate. Reaction R09977. No gene is listed for this step.
6) New starting compound: Aminoimidazole ribotide <=> 4-Amino-2-methyl-5-(phosphooxymethyl)pyrimidine. Aminoimidazole ribotide + S-Adenosyl-L-methionine <=> 4-Amino-2-methyl-5-(phosphooxymethyl)pyrimidine + 5'-Deoxyadenosine + L-Methionine + Formate + CO (R03472, EC 4.1.99.17). Catalysed by phosphomethylpyrimidine synthase: thiC_2 (ASALC70_02889).
7) 4-Amino-2-methyl-5-(phosphooxymethyl)pyrimidine <=> 4-Amino-5-hydroxymethyl-2-methylpyrimidine diphosphate. ATP + 4-Amino-2-methyl-5-(phosphooxymethyl)pyrimidine <=> ADP + 4-Amino-5-hydroxymethyl-2-methylpyrimidine diphosphate (R04509, EC 2.7.4.7). Catalysed by hydroxymethylpyrimidine/phosphomethylpyrimidine kinase: thiD_1 (ASALC70_01539).
8) 4-Amino-5-hydroxymethyl-2-methylpyrimidine diphosphate + 2-(2-Carboxy-4-methylthiazol-5-yl)ethyl phosphate <=> Thiamin monophosphate. 4-Amino-5-hydroxymethyl-2-methylpyrimidine diphosphate + 2-(2-Carboxy-4-methylthiazol-5-yl)ethyl phosphate <=> Thiamin monophosphate + Diphosphate + CO2 (R10712, EC 2.5.1.3). Catalysed by thiamine-phosphate pyrophosphorylase: thiE_1 (ASALC70_01132), thiE_2 (ASALC70_01541).
9) Thiamin monophosphate <=> Thiamin diphosphate. ATP + Thiamin monophosphate <=> ADP + Thiamin diphosphate (R00617, EC 2.7.4.16). Catalysed by thiamine-monophosphate kinase: thiL_2 (ASALC70_03100).

## Nicotinate degradation, nicotinate => fumarate (module M00622, partly present)
1) Nicotinate <=> 6-Hydroxynicotinate. Nicotinate + H2O + 2 Ferricytochrome <=> 6-Hydroxynicotinate + 2 Ferrocytochrome + 2 H+ (R09473, EC 1.17.2.1). Catalysed by nicotinate dehydrogenase subunit A: nicA (ASALC70_00119); nicotinate dehydrogenase subunit B: nicB_1 (ASALC70_00118), nicB_2 (ASALC70_00120).
2) 6-Hydroxynicotinate <=> 2,5-Dihydroxypyridine. 6-Hydroxynicotinate + NADH + Oxygen + H+ <=> 2,5-Dihydroxypyridine + NAD+ + CO2 + H2O (R08764, EC 1.14.13.114). Catalysed by 6-hydroxynicotinate 3-monooxygenase: nicC (ASALC70_00125).
3) 2,5-Dihydroxypyridine <=> N-Formylmaleamic acid. Reaction R09125. No gene is listed for this step.
4) N-Formylmaleamic acid <=> Maleamate. N-Formylmaleamic acid + H2O <=> Maleamate + Formate (R09126, EC 3.5.1.106). Catalysed by N-formylmaleamate deformylase: nicD_1 (ASALC70_00126), nicD_2 (ASALC70_03087), nicD_3 (ASALC70_04411).
5) Maleamate <=> Maleic acid. Maleic acid + Ammonia <=> Maleamate + H2O (R03540, EC 3.5.1.107). Catalysed by maleamate amidohydrolase: nicF_1 (ASALC70_00128), nicF_2 (ASALC70_03084), nicF_3 (ASALC70_04410).
6) Maleic acid <=> Fumarate (R01087, EC 5.2.1.1). Catalysed by maleate isomerase: maiA_1 (ASALC70_00127), maiA_2 (ASALC70_03085), maiA_4 (ASALC70_04412).

## Pyrimidine deoxyribonucleotide biosynthesis, UDP => dTTP (module M00938, partly present)
1) UDP <=> dUDP. Reaction R02018 (nrdA, nrdB), as in step 7 of module M00053.
2) dUDP <=> dUTP. Reaction R02331 (ndk), as in step 8 of module M00053.
3) dUTP <=> dUMP. dUTP + H2O <=> dUMP + Diphosphate (R02100, EC 3.6.1.23). Catalysed by dUTP diphosphatase: dut (ASALC70_02179).
4) dUMP <=> dTMP. dUMP + 5,10-Methylenetetrahydrofolate <=> Dihydrofolate + dTMP (R02101, EC 2.1.1.45). Catalysed by thymidylate synthase: thyA (ASALC70_02828).
5) dTMP <=> dTDP. Reaction R02094. No gene is listed for this step.
6) dTDP <=> dTTP. ATP + dTDP <=> ADP + dTTP (R02093, EC 2.7.4.6). Catalysed by nucleoside-diphosphate kinase: ndk.

## Ectoine biosynthesis, aspartate => ectoine (module M00033, partly present)
1) L-Aspartate <=> 4-Phospho-L-aspartate. Reaction R00480 (ASALC70_00706), as in step 1 of module M00016.
2) 4-Phospho-L-aspartate <=> L-Aspartate 4-semialdehyde. Reaction R02291 (asd, asd2), as in step 2 of module M00016.
3) L-Aspartate 4-semialdehyde <=> L-2,4-Diaminobutanoate. L-Glutamate + L-Aspartate 4-semialdehyde <=> 2-Oxoglutarate + L-2,4-Diaminobutanoate (R06977, EC 2.6.1.76). Catalysed by diaminobutyrate-2-oxoglutarate transaminase: ectB_2 (ASALC70_03120).
4) L-2,4-Diaminobutanoate <=> N(gamma)-Acetyldiaminobutyrate. Reaction R06978. No gene is listed for this step.
5) N(gamma)-Acetyldiaminobutyrate <=> Ectoine. N(gamma)-Acetyldiaminobutyrate <=> H2O + Ectoine (R06979, EC 4.2.1.108). Catalysed by L-ectoine synthase: ectC (ASALC70_03118).

## ADP-LDmanHep biosynthesis, sedoheptulose-7P => ADP-LDmanHep (module M00064, partly present)
1) Sedoheptulose 7-phosphate <=> D-glycero-beta-D-manno-Heptose 7-phosphate (R05645, EC 5.3.1.28). Catalysed by D-sedoheptulose 7-phosphate isomerase: gmhA (ASALC70_01166).
2) D-glycero-beta-D-manno-Heptose 7-phosphate <=> D-glycero-beta-D-manno-Heptose 1,7-bisphosphate. ATP + D-glycero-beta-D-manno-Heptose 7-phosphate <=> ADP + D-glycero-beta-D-manno-Heptose 1,7-bisphosphate (R05646, EC 2.7.1.167). Catalysed by D-beta-D-heptose 7-phosphate kinase / D-beta-D-heptose 1-phosphate adenosyltransferase: hldE (ASALC70_02818).
3) D-glycero-beta-D-manno-Heptose 1,7-bisphosphate <=> D-glycero-beta-D-manno-Heptose 1-phosphate. D-glycero-beta-D-manno-Heptose 1,7-bisphosphate + H2O <=> D-glycero-beta-D-manno-Heptose 1-phosphate + Orthophosphate (R05647, EC 3.1.3.82). Catalysed by D-glycero-D-manno-heptose 1,7-bisphosphate phosphatase: ASALC70_02377.
4) D-glycero-beta-D-manno-Heptose 1-phosphate <=> ADP-D-glycero-beta-D-manno-heptose. ATP + D-glycero-beta-D-manno-Heptose 1-phosphate <=> Diphosphate + ADP-D-glycero-beta-D-manno-heptose (R05644, EC 2.7.7.70). Catalysed by D-beta-D-heptose 7-phosphate kinase / D-beta-D-heptose 1-phosphate adenosyltransferase: hldE.
5) ADP-D-glycero-beta-D-manno-heptose <=> ADP-L-glycero-beta-D-manno-heptose. Reaction R05176. No gene is listed for this step.

## Assimilatory sulfate reduction, sulfate => H2S (module M00176, partly present)
1) Sulfate <=> Adenylyl sulfate. ATP + Sulfate <=> Diphosphate + Adenylyl sulfate (R00529, EC 2.7.7.4). Catalysed by sulfate adenylyltransferase: sat (ASALC70_01200).
2) Adenylyl sulfate <=> 3'-Phosphoadenylyl sulfate. ATP + Adenylyl sulfate <=> ADP + 3'-Phosphoadenylyl sulfate (R00509, EC 2.7.1.25). Catalysed by adenylylsulfate kinase: cysC (ASALC70_04054).
3) 3'-Phosphoadenylyl sulfate <=> Sulfite. Thioredoxin + 3'-Phosphoadenylyl sulfate <=> Thioredoxin disulfide + Sulfite + Adenosine 3',5'-bisphosphate (R02021, EC 1.8.4.8). Catalysed by phosphoadenosine phosphosulfate reductase: cysH (ASALC70_03756).
4) Sulfite <=> Hydrogen sulfide. Hydrogen sulfide + 3 NADP+ + 3 H2O <=> Sulfite + 3 NADPH + 3 H+ (R00858, EC 1.8.1.2). Catalysed by sulfite reductase (NADPH) hemoprotein beta-component: sir_2 (ASALC70_00186), cysI (ASALC70_03191).

## Guanine ribonucleotide degradation, GMP => Urate (module M00959, partly present)
1) GMP <=> Guanosine. GMP + H2O <=> Guanosine + Orthophosphate (R01227, EC 3.1.3.5, 3.1.3.-). Catalysed by 5'-nucleotidase: ASALC70_00046; 5'/3'-nucleotidase: surE; 5'-nucleotidase / UDP-sugar diphosphatase: yfkN, ASALC70_03044; GMP/IMP 5'-nucleotidase: yrfG.
2) Guanosine <=> Guanine. Guanosine + Orthophosphate <=> Guanine + alpha-D-Ribose 1-phosphate (R02147, EC 2.4.2.1). Catalysed by purine-nucleoside/S-methyl-5'-thioadenosine phosphorylase / adenosine deaminase: yfiH.
3) Guanine <=> Xanthine. Guanine + H2O <=> Xanthine + Ammonia (R01676, EC 3.5.4.3). Catalysed by guanine deaminase: guaD_1 (ASALC70_01631), hutI (ASALC70_01632).
4) Xanthine <=> Urate. Reaction R02103 (xdhA_1), as in step 7 of module M00958.

## GABA (gamma-Aminobutyrate) shunt (module M00027, partly present)
1) L-Glutamate <=> 4-Aminobutanoate. Reaction R00261. No gene is listed for this step.
2) 4-Aminobutanoate <=> Succinate semialdehyde. 4-Aminobutanoate + 2-Oxoglutarate <=> Succinate semialdehyde + L-Glutamate (R01648, EC 2.6.1.19). Catalysed by 4-aminobutyrate aminotransferase: davT (ASALC70_01296).
3) Succinate semialdehyde <=> Succinate. Succinate semialdehyde + NAD+ + H2O <=> Succinate + NADH + H+ (R00713, EC 1.2.1.16). Catalysed by succinate-semialdehyde dehydrogenase / glutarate-semialdehyde dehydrogenase: gabD (ASALC70_00934), davD (ASALC70_01294). Alternatively: Succinate semialdehyde + NADP+ + H2O <=> Succinate + NADPH + H+ (R00714, EC 1.2.1.16, 1.2.1.79). Catalysed by succinate-semialdehyde dehydrogenase / glutarate-semialdehyde dehydrogenase: gabD, davD.

## C1-unit interconversion, prokaryotes (module M00140, partly present)
1) Tetrahydrofolate <=> 5,10-Methylenetetrahydrofolate. Reaction R00945 (glyA), as in step 1 of module M00346.
2) 5,10-Methylenetetrahydrofolate <=> 5,10-Methenyltetrahydrofolate. 5,10-Methylenetetrahydrofolate + NADP+ <=> 5,10-Methenyltetrahydrofolate + NADPH (R01220, EC 1.5.1.5). Catalysed by methylenetetrahydrofolate dehydrogenase (NADP+) / methenyltetrahydrofolate cyclohydrolase: folD (ASALC70_00226).
3) 5,10-Methenyltetrahydrofolate <=> 10-Formyltetrahydrofolate. 5,10-Methenyltetrahydrofolate + H2O <=> 10-Formyltetrahydrofolate + H+ (R01655, EC 3.5.4.9). Catalysed by methylenetetrahydrofolate dehydrogenase (NADP+) / methenyltetrahydrofolate cyclohydrolase: folD.
4) 10-Formyltetrahydrofolate <=> Tetrahydrofolate. Reaction R00943. No gene is listed for this step.

## C4-dicarboxylic acid cycle, phosphoenolpyruvate carboxykinase type (module M00170, partly present)
1) Phosphoenolpyruvate <=> Oxaloacetate. Reaction R00345 (ppc_2), as in step 3 of module M00374.
2) Oxaloacetate <=> L-Aspartate. L-Aspartate + 2-Oxoglutarate <=> Oxaloacetate + L-Glutamate (R00355, EC 2.6.1.1). Catalysed by aspartate aminotransferase: ASALC70_00656, ASALC70_02503.
3) L-Aspartate <=> Oxaloacetate. Reaction R00355 (ASALC70_00656, ASALC70_02503), as in step 2 of module M00170.
4) Oxaloacetate <=> Phosphoenolpyruvate. ATP + Oxaloacetate <=> ADP + Phosphoenolpyruvate + CO2 (R00341, EC 4.1.1.49). Catalysed by phosphoenolpyruvate carboxykinase (ATP): pckA_1 (ASALC70_02874).

## Isoleucine biosynthesis, pyruvate => 2-oxobutanoate (module M00535, partly present)
1) Pyruvate <=> (R)-2-Methylmalate. Reaction R07399. No gene is listed for this step.
2) (R)-2-Methylmalate <=> 2-Methylmaleate. (R)-2-Methylmalate <=> 2-Methylmaleate + H2O (R03896, EC 4.2.1.35). Catalysed by 3-isopropylmalate/(R)-2-methylmalate dehydratase large subunit: leuC; 3-isopropylmalate/(R)-2-methylmalate dehydratase small subunit: leuD.
3) 2-Methylmaleate <=> D-erythro-3-Methylmalate. 2-Methylmaleate + H2O <=> D-erythro-3-Methylmalate (R03898, EC 4.2.1.35). Catalysed by 3-isopropylmalate/(R)-2-methylmalate dehydratase large subunit: leuC; 3-isopropylmalate/(R)-2-methylmalate dehydratase small subunit: leuD.
4) D-erythro-3-Methylmalate <=> 2-Oxobutanoate. 2-Oxobutanoate + CO2 + NADH + H+ <=> D-erythro-3-Methylmalate + NAD+ (R00994, EC 1.1.1.85). Catalysed by 3-isopropylmalate dehydrogenase: leuB.

## Assimilatory nitrate reduction, nitrate => ammonia (module M00531, partly present)
1) Nitrate <=> Nitrite. Nitrite + Acceptor + H2O <=> Nitrate + Reduced acceptor (R00798, EC 1.7.99.-). Catalysed by assimilatory nitrate reductase catalytic subunit: nasA (ASALC70_00306).
2) Nitrite <=> Ammonia. Ammonia + 3 NAD+ + 2 H2O <=> Nitrite + 3 NADH + 3 H+ (R00787, EC 1.7.1.15, 1.7.1.4). Catalysed by nitrite reductase (NADH) large subunit: nasD_2 (ASALC70_00309); nitrite reductase (NADH) small subunit: nirD (ASALC70_00308); nitrite reductase [NAD(P)H] large subunit: nasD_1 (ASALC70_00307). Alternatively: Ammonia + 3 NADP+ + 2 H2O <=> Nitrite + 3 NADPH + 3 H+ (R00789, EC 1.7.1.4). Catalysed by nitrite reductase [NAD(P)H] large subunit: nasD_1.

## Thiamine salvage pathway, HMP/HET => TMP (module M00899, partly present)
1) 5-(2-Hydroxyethyl)-4-methylthiazole <=> 4-Methyl-5-(2-phosphooxyethyl)thiazole. Reaction R04448. No gene is listed for this step.
2) New starting compound: 4-Amino-5-hydroxymethyl-2-methylpyrimidine <=> 4-Amino-2-methyl-5-(phosphooxymethyl)pyrimidine. ATP + 4-Amino-5-hydroxymethyl-2-methylpyrimidine <=> ADP + 4-Amino-2-methyl-5-(phosphooxymethyl)pyrimidine (R03471, EC 2.7.1.49). Catalysed by hydroxymethylpyrimidine/phosphomethylpyrimidine kinase: thiD_1.
3) 4-Amino-2-methyl-5-(phosphooxymethyl)pyrimidine <=> 4-Amino-5-hydroxymethyl-2-methylpyrimidine diphosphate. Reaction R04509 (thiD_1), as in step 7 of module M00895.
4) 4-Amino-5-hydroxymethyl-2-methylpyrimidine diphosphate + 4-Methyl-5-(2-phosphooxyethyl)thiazole <=> Thiamin monophosphate. 4-Amino-5-hydroxymethyl-2-methylpyrimidine diphosphate + 4-Methyl-5-(2-phosphooxyethyl)thiazole <=> Diphosphate + Thiamin monophosphate (R03223, EC 2.5.1.3). Catalysed by thiamine-phosphate pyrophosphorylase: thiE_1, thiE_2.

## UDP-MurNAc biosynthesis, anhMurNAc => UDP-MurNAc (module M00996, partly present)
1) 1,6-Anhydro-N-acetyl-beta-muramate <=> N-Acetylmuramic acid 6-phosphate. Reaction R12755. No gene is listed for this step.
2) N-Acetylmuramic acid 6-phosphate <=> N-Acetylmuramate. N-Acetylmuramic acid 6-phosphate + H2O <=> N-Acetylmuramate + Orthophosphate (R11785, EC 3.1.3.105). Catalysed by N-acetyl-D-muramate 6-phosphate phosphatase: gph_3 (ASALC70_04146).
3) N-Acetylmuramate <=> N-Acetylmuramic acid alpha-1-phosphate. N-Acetylmuramate + ATP <=> N-Acetylmuramic acid alpha-1-phosphate + ADP (R11024, EC 2.7.1.221). Catalysed by N-acetylmuramate 1-kinase: ASALC70_03238.
4) N-Acetylmuramic acid alpha-1-phosphate <=> UDP-N-acetylmuramate. N-Acetylmuramic acid alpha-1-phosphate + UTP <=> UDP-N-acetylmuramate + Diphosphate (R11025, EC 2.7.7.99). Catalysed by N-acetyl-alpha-D-muramate 1-phosphate uridylyltransferase: hddC (ASALC70_03239).

## C10-C20 isoprenoid biosynthesis, bacteria (module M00364, partly present)
1) Dimethylallyl diphosphate + Isopentenyl diphosphate <=> Geranyl diphosphate. Dimethylallyl diphosphate + Isopentenyl diphosphate <=> Diphosphate + Geranyl diphosphate (R01658, EC 2.5.1.1). Catalysed by farnesyl diphosphate synthase: ispA (ASALC70_03103).
2) Geranyl diphosphate + Isopentenyl diphosphate <=> trans,trans-Farnesyl diphosphate. Geranyl diphosphate + Isopentenyl diphosphate <=> Diphosphate + trans,trans-Farnesyl diphosphate (R02003, EC 2.5.1.10). Catalysed by farnesyl diphosphate synthase: ispA.
3) trans,trans-Farnesyl diphosphate + Isopentenyl diphosphate <=> Geranylgeranyl diphosphate. Reaction R02061. No gene is listed for this step.

## Tyrosine biosynthesis, chorismate => arogenate => tyrosine (module M00040, partly present)
1) Chorismate <=> Prephenate (R01715, EC 5.4.99.5). Catalysed by chorismate mutase / prephenate dehydratase: pheA (ASALC70_04151).
2) Prephenate <=> L-Arogenate. Reaction R01731. No gene is listed for this step.
3) L-Arogenate <=> L-Tyrosine. L-Arogenate + NAD+ <=> L-Tyrosine + CO2 + NADH + H+ (R00732, EC 1.3.1.43). Catalysed by cyclohexadieny/prephenate dehydrogenase / 3-phosphoshikimate 1-carboxyvinyltransferase: aroA.

## Acylglycerol degradation (module M00098, partly present)
1) Triacylglycerol <=> 1,2-Diacyl-sn-glycerol. Triacylglycerol + H2O <=> 1,2-Diacyl-sn-glycerol + Fatty acid (R02250, EC 3.1.1.3). Catalysed by triacylglycerol lipase: lip (ASALC70_04121); TAG lipase / steryl ester hydrolase / phospholipase A2 / LPA acyltransferase: ASALC70_00452.
2) 1,2-Diacyl-sn-glycerol <=> 1-Acylglycerol. 1,2-Diacyl-sn-glycerol + H2O <=> 1-Acylglycerol + Fatty acid (R02687, EC 3.1.1.3). Catalysed by triacylglycerol lipase: lip; TAG lipase / steryl ester hydrolase / phospholipase A2 / LPA acyltransferase: ASALC70_00452.
3) 1-Acylglycerol <=> Glycerol. Reaction R01351. No gene is listed for this step.

## GDP-DDmanHep biosynthesis, sedoheptulose-7P => GDP-DDmanHep (module M01028, partly present)
1) Sedoheptulose 7-phosphate <=> D-glycero-alpha-D-manno-Heptose 7-phosphate (R09769, EC 5.3.1.28). Catalysed by D-sedoheptulose 7-phosphate isomerase: gmhA.
2) D-glycero-alpha-D-manno-Heptose 7-phosphate <=> D-glycero-alpha-D-manno-Heptose 1,7-bisphosphate. Reaction R09770. No gene is listed for this step.
3) D-glycero-alpha-D-manno-Heptose 1,7-bisphosphate <=> D-glycero-alpha-D-manno-Heptose 1-phosphate. D-glycero-alpha-D-manno-Heptose 1,7-bisphosphate + H2O <=> D-glycero-alpha-D-manno-Heptose 1-phosphate + Orthophosphate (R09771, EC 3.1.3.83). Catalysed by D-glycero-D-manno-heptose 1,7-bisphosphate phosphatase: ASALC70_02377.
4) D-glycero-alpha-D-manno-Heptose 1-phosphate <=> GDP-D-glycero-alpha-D-manno-heptose. Reaction R09772. No gene is listed for this step.

## Dimethylsulfoniopropionate (DMSP) degradation, demethylation pathway, DMSP => methanethiol (module M00990, partly present)
1) S,S-Dimethyl-beta-propiothetin <=> 3-(Methylthio)propanoate. Reaction R10333. No gene is listed for this step.
2) 3-(Methylthio)propanoate <=> 3-(Methylthio)propanoyl-CoA. ATP + 3-(Methylthio)propanoate + CoA <=> AMP + Diphosphate + 3-(Methylthio)propanoyl-CoA (R10820, EC 6.2.1.44). Catalysed by 3-(methylthio)propionyl---CoA ligase: ASALC70_00690, dmdB_2 (ASALC70_01338), dmdB_3 (ASALC70_01878), dmdB_4 (ASALC70_01991), dmdB_7 (ASALC70_03912).
